One subsystem of 1603886.0 (lanl/friendlyNets), a genome-scale metabolic model of Bifidobacterium lemurum: 11 reactions and 9 genes.
The model file names no subsystems; reactions are grouped by the subsystem or pathway that their identifiers have in BiGG, VMH, KEGG or MetaCyc, so a group may be only a fragment of its pathway.

reaction | equation | compartment | EC | gene rule | PMID
(R)-2,3-Dihydroxy-3-methylpentanoate:NADP+ oxidoreductase (isomerizing) | 2,3-Dihydroxy-3-methylvalerate + NADP <-> (R)-3-Hydroxy-3-methyl-2-oxopentanoate + NADPH + H+ | cytosol | 1.1.1.86 | QOL35151.1 | -
L-Valine:pyruvate aminotransferase | L-Valine + Pyruvate <-> L-Alanine + 3-Methyl-2-oxobutanoate | cytosol | 2.6.1.66 | QOL35322.1 | -
acetyl-CoA:3-methyl-2-oxobutanoate C-acetyltransferase (thioester-hydrolysing, carboxymethyl-forming) | H2O + Acetyl-CoA + 3-Methyl-2-oxobutanoate -> 2-Isopropylmalate + CoA + H+ | cytosol | 2.3.3.13, 4.1.3.12 | QOL34888.1 | -
2-Isopropylmalate hydro-lyase | 2-Isopropylmalate <-> H2O + 2-Isopropylmaleate | cytosol | 4.2.1.33 | (QOL34854.1 and QOL34855.1) or QOL34855.1 or QOL34854.1 | -
3-Isopropylmalate hydro-lyase | 3-Isopropylmalate <-> 2-Isopropylmaleate + H2O | cytosol | 4.2.1.33 | (QOL34854.1 and QOL34855.1) or QOL34855.1 or QOL34854.1 | -
3-Isopropylmalate:NAD+ oxidoreductase | NAD + 3-Isopropylmalate <-> 2-isopropyl-3-oxosuccinate + NADH + H+ | cytosol | 1.1.1.85 | QOL34681.1 | -
2-Oxo-4-methyl-3-carboxypentanoate decarboxylation | H+ + 2-isopropyl-3-oxosuccinate -> CO2 + 4MOP | cytosol | - | - | -
(R)-2,3-Dihydroxy-3-methylpentanoate hydro-lyase | 2,3-Dihydroxy-3-methylvalerate -> H2O + 3MOP | cytosol | 4.2.1.9 | QOL33637.1 | -
(2R,3S)-3-methylmalate:NAD+ oxidoreductase | NADH + CO2 + 2-Oxobutyrate <-> D-erythro-3-Methylmalate + NAD | cytosol | 1.1.1.85 | QOL34681.1 | -
(R)-2,3-Dihydroxy-3-methylbutanoate:NADP+ oxidoreductase (isomerizing) | NADP + 2,3-Dihydroxy-isovalerate <-> 2-Oxo-3-hydroxyisovalerate + NADPH + H+ | cytosol | 1.1.1.86 | QOL35151.1 | -
pyruvate:2-oxobutanoate acetaldehydetransferase (decarboxylating) | Pyruvate + H+ + 2-Oxobutyrate -> 2-Aceto-2-hydroxybutanoate + CO2 | cytosol | 2.2.1.6 | QOL34766.1 or QOL34767.1 | -

Genes: QOL34888.1, QOL35151.1, QOL35322.1, QOL34854.1, QOL34855.1, QOL34681.1, QOL33637.1, QOL34766.1, QOL34767.1

Subsystem: Valine, leucine and isoleucine biosynthesis